Lysine biosynthesis in Latilactobacillus curvatus
Subsystem of Lactobacillus curvatus strain KG6 (Tjmoutinho/Lactobacillus), a genome-scale metabolic model of Latilactobacillus curvatus. It holds 3 reactions.
The model file names no subsystems; reactions are grouped by the subsystem or pathway that their identifiers have in BiGG, VMH, KEGG or MetaCyc, so a group may be only a fragment of its pathway.

1. rxn03012 (rxn03012_c), EC 3.5.99.-
   L-2-Amino-6-oxopimelate → H2O + H+ + tetrahydrodipicolinate  (cytosol)

2. UDP-N-acetylmuramoyl-L-alanyl-D-glutamate:(L)-meso-2,6-diaminoheptanedioate gamma-ligase (ADP-forming) (rxn02011_c), EC 6.3.2.13
   ATP + meso-2,6-Diaminopimelate + UDP-N-acetylmuramoyl-L-alanyl-D-glutamate → ADP + Phosphate + H+ + UDP-N-acetylmuramoyl-L-alanyl-D-gamma-glutamyl-meso-2-6-diaminopimelate  (cytosol)

3. UDP-N-acetylmuramoyl-L-alanyl-D-glutamyl-meso-2,6-diaminoheptanedioate:D-alanyl-D-alanine ligase(ADP-forming) (rxn03164_c), EC 6.3.2.10, 6.3.2.15
   ATP + Ala-Ala + UDP-N-acetylmuramoyl-L-alanyl-D-gamma-glutamyl-meso-2-6-diaminopimelate → ADP + Phosphate + H+ + UDP-N-acetylmuramoyl-L-alanyl-D-glutamyl-6-carboxy-L-lysyl-D-alanyl- D-alanine  (cytosol)